AGORA2 Staphylococcus aureus ST228 15532: Biotin metabolism
Organism: Staphylococcus aureus ST228 15532
4 reactions and 5 genes.

1. 8-amino-7-oxononanoate synthase, EC 2.3.1.47
   L-alanine + H+ + Pimeloyl-CoA <=> 8-Amino-7-oxononanoate + CO2 + CoA  (cytosol)
   MetaNetX MNXR733

2. adenosylmethionine-8-amino-7-oxononanoate transaminase, EC 2.6.1.62
   8-Amino-7-oxononanoate + S-Adenosyl-L-methionine <=> S-Adenosyl-4-methylthio-2-oxobutanoate + 7,8-Diaminononanoate  (cytosol)
   Genes: 1075078.3.2262.peg
   MetaNetX MNXR700

3. biotin-carboxyl-carrier-protein:carbon-dioxide ligase (ADP-forming)
   Holocarboxylase (biotin covalent bound to Lys residue of apoC) + ATP + Bicarbonate => ADP + Carboxybiotin-carboxyl-carrier protein + H+ + phosphate  (cytosol)
   Genes: Staphylococcus_aureus_ST228_15532__.RAST.CDS.1327 and Staphylococcus_aureus_ST228_15532__.RAST.CDS.1405 and unknown gene and Staphylococcus_aureus_ST228_15532__.RAST.CDS.1404

4. Biotin synthase, EC 2.8.1.6
   S-Adenosyl-L-methionine + Dethiobiotin + Sulfur => Biotin + 5-Deoxyadenosine + H+ + L-methionine  (cytosol)
   Genes: 1075078.3.2261.peg
   MetaNetX MNXR81823

Genes: 1075078.3.2262.peg, Staphylococcus_aureus_ST228_15532__.RAST.CDS.1327, Staphylococcus_aureus_ST228_15532__.RAST.CDS.1405, Staphylococcus_aureus_ST228_15532__.RAST.CDS.1404, 1075078.3.2261.peg